Pathway: Metabolic pathways - Riemerella anatipestifer RA-GD (part 1 of 5)
KEGG pathway rar01100
Organism: Riemerella anatipestifer RA-GD (Prokaryotes > Bacteria > Bacteroidota > Riemerella)
Genes are placed on KEGG's reference pathway by orthology. The organism may not use every step.
Class: Pathway map

Fatty acid biosynthesis, elongation (module M00083, complete in this genome):
(1) Acetyl-[acyl-carrier protein] + Malonyl-[acyl-carrier protein] <=> Acetoacetyl-[acp]. Acetyl-[acyl-carrier protein] + Malonyl-[acyl-carrier protein] <=> Acetoacetyl-[acp] + CO2 + Acyl-carrier protein (R04355, EC 2.3.1.179). Catalysed by 3-oxoacyl-[acyl-carrier-protein] synthase II: RIA_0387, RIA_1254.
(2) Acetoacetyl-[acp] <=> (3R)-3-Hydroxybutanoyl-[acyl-carrier protein]. (3R)-3-Hydroxybutanoyl-[acyl-carrier protein] + NADP+ <=> Acetoacetyl-[acp] + NADPH + H+ (R04533, EC 1.1.1.100). Catalysed by 3-oxoacyl-[acyl-carrier protein] reductase: RIA_0263, sdr (RIA_1062).
(3) (3R)-3-Hydroxybutanoyl-[acyl-carrier protein] <=> But-2-enoyl-[acyl-carrier protein]. (3R)-3-Hydroxybutanoyl-[acyl-carrier protein] <=> But-2-enoyl-[acyl-carrier protein] + H2O (R04428, EC 4.2.1.59). Catalysed by UDP-3-O-[3-hydroxymyristoyl] N-acetylglucosamine deacetylase / 3-hydroxyacyl-[acyl-carrier-protein] dehydratase: RIA_1639.
(4) But-2-enoyl-[acyl-carrier protein] <=> Butyryl-[acp]. Butyryl-[acp] + NAD+ <=> But-2-enoyl-[acyl-carrier protein] + NADH + H+ (R04429, EC 1.3.1.9). Catalysed by enoyl-[acyl-carrier protein] reductase I: RIA_0084; enoyl-[acyl-carrier protein] reductase II: RIA_1454. Alternatively: Butyryl-[acp] + NADP+ <=> But-2-enoyl-[acyl-carrier protein] + NADPH + H+ (R04430, EC 1.3.1.10). Catalysed by enoyl-[acyl-carrier protein] reductase I: RIA_0084.
(5) Butyryl-[acp] + Malonyl-[acyl-carrier protein] <=> 3-Oxohexanoyl-[acp]. Butyryl-[acp] + Malonyl-[acyl-carrier protein] <=> 3-Oxohexanoyl-[acp] + CO2 + Acyl-carrier protein (R04952, EC 2.3.1.179). Catalysed by 3-oxoacyl-[acyl-carrier-protein] synthase II: RIA_0387, RIA_1254.
(6) 3-Oxohexanoyl-[acp] <=> (3R)-3-Hydroxyhexanoyl-[acyl-carrier protein]. (3R)-3-Hydroxyhexanoyl-[acyl-carrier protein] + NADP+ <=> 3-Oxohexanoyl-[acp] + NADPH + H+ (R04953, EC 1.1.1.100). Catalysed by 3-oxoacyl-[acyl-carrier protein] reductase: RIA_0263, sdr.
(7) (3R)-3-Hydroxyhexanoyl-[acyl-carrier protein] <=> trans-Hex-2-enoyl-[acp]. (3R)-3-Hydroxyhexanoyl-[acyl-carrier protein] <=> trans-Hex-2-enoyl-[acp] + H2O (R04954, EC 4.2.1.59). Catalysed by UDP-3-O-[3-hydroxymyristoyl] N-acetylglucosamine deacetylase / 3-hydroxyacyl-[acyl-carrier-protein] dehydratase: RIA_1639.
(8) trans-Hex-2-enoyl-[acp] <=> Hexanoyl-[acp]. Hexanoyl-[acp] + NAD+ <=> trans-Hex-2-enoyl-[acp] + NADH + H+ (R04955, EC 1.3.1.9). Catalysed by enoyl-[acyl-carrier protein] reductase I: RIA_0084; enoyl-[acyl-carrier protein] reductase II: RIA_1454. Alternatively: Hexanoyl-[acp] + NADP+ <=> trans-Hex-2-enoyl-[acp] + NADPH + H+ (R04956, EC 1.3.1.10). Catalysed by enoyl-[acyl-carrier protein] reductase I: RIA_0084.
(9) Hexanoyl-[acp] + Malonyl-[acyl-carrier protein] <=> 3-Oxooctanoyl-[acp]. Hexanoyl-[acp] + Malonyl-[acyl-carrier protein] <=> 3-Oxooctanoyl-[acp] + CO2 + Acyl-carrier protein (R04957, EC 2.3.1.179). Catalysed by 3-oxoacyl-[acyl-carrier-protein] synthase II: RIA_0387, RIA_1254.
(10) 3-Oxooctanoyl-[acp] <=> (3R)-3-Hydroxyoctanoyl-[acyl-carrier protein]. (3R)-3-Hydroxyoctanoyl-[acyl-carrier protein] + NADP+ <=> 3-Oxooctanoyl-[acp] + NADPH + H+ (R04536, EC 1.1.1.100). Catalysed by 3-oxoacyl-[acyl-carrier protein] reductase: RIA_0263, sdr.
(11) (3R)-3-Hydroxyoctanoyl-[acyl-carrier protein] <=> trans-Oct-2-enoyl-[acp]. (3R)-3-Hydroxyoctanoyl-[acyl-carrier protein] <=> trans-Oct-2-enoyl-[acp] + H2O (R04537, EC 4.2.1.59). Catalysed by UDP-3-O-[3-hydroxymyristoyl] N-acetylglucosamine deacetylase / 3-hydroxyacyl-[acyl-carrier-protein] dehydratase: RIA_1639.
(12) trans-Oct-2-enoyl-[acp] <=> Octanoyl-[acp]. Octanoyl-[acp] + NAD+ <=> trans-Oct-2-enoyl-[acp] + NADH + H+ (R04958, EC 1.3.1.9). Catalysed by enoyl-[acyl-carrier protein] reductase I: RIA_0084; enoyl-[acyl-carrier protein] reductase II: RIA_1454. Alternatively: Octanoyl-[acp] + NADP+ <=> trans-Oct-2-enoyl-[acp] + NADPH + H+ (R04959, EC 1.3.1.10). Catalysed by enoyl-[acyl-carrier protein] reductase I: RIA_0084.
(13) Octanoyl-[acp] + Malonyl-[acyl-carrier protein] <=> 3-Oxodecanoyl-[acp]. Octanoyl-[acp] + Malonyl-[acyl-carrier protein] <=> 3-Oxodecanoyl-[acp] + CO2 + Acyl-carrier protein (R04960, EC 2.3.1.179). Catalysed by 3-oxoacyl-[acyl-carrier-protein] synthase II: RIA_0387, RIA_1254.
(14) 3-Oxodecanoyl-[acp] <=> (3R)-3-Hydroxydecanoyl-[acyl-carrier protein]. (3R)-3-Hydroxydecanoyl-[acyl-carrier protein] + NADP+ <=> 3-Oxodecanoyl-[acp] + NADPH (R04534, EC 1.1.1.100). Catalysed by 3-oxoacyl-[acyl-carrier protein] reductase: RIA_0263, sdr.
(15) (3R)-3-Hydroxydecanoyl-[acyl-carrier protein] <=> trans-Dec-2-enoyl-[acp]. (3R)-3-Hydroxydecanoyl-[acyl-carrier protein] <=> trans-Dec-2-enoyl-[acp] + H2O (R04535, EC 4.2.1.59). Catalysed by UDP-3-O-[3-hydroxymyristoyl] N-acetylglucosamine deacetylase / 3-hydroxyacyl-[acyl-carrier-protein] dehydratase: RIA_1639.
(16) trans-Dec-2-enoyl-[acp] <=> Decanoyl-[acp]. Decanoyl-[acp] + NAD+ <=> trans-Dec-2-enoyl-[acp] + NADH + H+ (R04961, EC 1.3.1.9). Catalysed by enoyl-[acyl-carrier protein] reductase I: RIA_0084; enoyl-[acyl-carrier protein] reductase II: RIA_1454. Alternatively: Decanoyl-[acp] + NADP+ <=> trans-Dec-2-enoyl-[acp] + NADPH + H+ (R04962, EC 1.3.1.10). Catalysed by enoyl-[acyl-carrier protein] reductase I: RIA_0084.
(17) Decanoyl-[acp] + Malonyl-[acyl-carrier protein] <=> 3-Oxododecanoyl-[acp]. Decanoyl-[acp] + Malonyl-[acyl-carrier protein] <=> 3-Oxododecanoyl-[acp] + CO2 + Acyl-carrier protein (R04963, EC 2.3.1.179). Catalysed by 3-oxoacyl-[acyl-carrier-protein] synthase II: RIA_0387, RIA_1254.
(18) 3-Oxododecanoyl-[acp] <=> (3R)-3-Hydroxydodecanoyl-[acyl-carrier protein]. (3R)-3-Hydroxydodecanoyl-[acyl-carrier protein] + NADP+ <=> 3-Oxododecanoyl-[acp] + NADPH + H+ (R04964, EC 1.1.1.100). Catalysed by 3-oxoacyl-[acyl-carrier protein] reductase: RIA_0263, sdr.
(19) (3R)-3-Hydroxydodecanoyl-[acyl-carrier protein] <=> trans-Dodec-2-enoyl-[acp]. (3R)-3-Hydroxydodecanoyl-[acyl-carrier protein] <=> trans-Dodec-2-enoyl-[acp] + H2O (R04965, EC 4.2.1.59). Catalysed by UDP-3-O-[3-hydroxymyristoyl] N-acetylglucosamine deacetylase / 3-hydroxyacyl-[acyl-carrier-protein] dehydratase: RIA_1639.
(20) trans-Dodec-2-enoyl-[acp] <=> Dodecanoyl-[acyl-carrier protein]. Dodecanoyl-[acyl-carrier protein] + NAD+ <=> trans-Dodec-2-enoyl-[acp] + NADH + H+ (R04724, EC 1.3.1.9). Catalysed by enoyl-[acyl-carrier protein] reductase I: RIA_0084; enoyl-[acyl-carrier protein] reductase II: RIA_1454. Alternatively: Dodecanoyl-[acyl-carrier protein] + NADP+ <=> trans-Dodec-2-enoyl-[acp] + NADPH + H+ (R04725, EC 1.3.1.10). Catalysed by enoyl-[acyl-carrier protein] reductase I: RIA_0084.
(21) Dodecanoyl-[acyl-carrier protein] + Malonyl-[acyl-carrier protein] <=> 3-Oxotetradecanoyl-[acp]. Dodecanoyl-[acyl-carrier protein] + Malonyl-[acyl-carrier protein] <=> 3-Oxotetradecanoyl-[acp] + CO2 + Acyl-carrier protein (R04726, EC 2.3.1.179). Catalysed by 3-oxoacyl-[acyl-carrier-protein] synthase II: RIA_0387, RIA_1254.
(22) 3-Oxotetradecanoyl-[acp] <=> (3R)-3-Hydroxytetradecanoyl-[acyl-carrier protein]. (3R)-3-Hydroxytetradecanoyl-[acyl-carrier protein] + NADP+ <=> 3-Oxotetradecanoyl-[acp] + NADPH + H+ (R04566, EC 1.1.1.100). Catalysed by 3-oxoacyl-[acyl-carrier protein] reductase: RIA_0263, sdr.
(23) (3R)-3-Hydroxytetradecanoyl-[acyl-carrier protein] <=> trans-Tetradec-2-enoyl-[acp]. (3R)-3-Hydroxytetradecanoyl-[acyl-carrier protein] <=> trans-Tetradec-2-enoyl-[acp] + H2O (R04568, EC 4.2.1.59). Catalysed by UDP-3-O-[3-hydroxymyristoyl] N-acetylglucosamine deacetylase / 3-hydroxyacyl-[acyl-carrier-protein] dehydratase: RIA_1639.
(24) trans-Tetradec-2-enoyl-[acp] <=> Tetradecanoyl-[acp]. Tetradecanoyl-[acp] + NAD+ <=> trans-Tetradec-2-enoyl-[acp] + NADH + H+ (R04966, EC 1.3.1.9). Catalysed by enoyl-[acyl-carrier protein] reductase I: RIA_0084; enoyl-[acyl-carrier protein] reductase II: RIA_1454. Alternatively: Tetradecanoyl-[acp] + NADP+ <=> trans-Tetradec-2-enoyl-[acp] + NADPH + H+ (R04967, EC 1.3.1.10). Catalysed by enoyl-[acyl-carrier protein] reductase I: RIA_0084.
(25) Tetradecanoyl-[acp] + Malonyl-[acyl-carrier protein] <=> 3-Oxohexadecanoyl-[acp]. Tetradecanoyl-[acp] + Malonyl-[acyl-carrier protein] <=> 3-Oxohexadecanoyl-[acp] + CO2 + Acyl-carrier protein (R04968, EC 2.3.1.179). Catalysed by 3-oxoacyl-[acyl-carrier-protein] synthase II: RIA_0387, RIA_1254.
(26) 3-Oxohexadecanoyl-[acp] <=> (3R)-3-Hydroxypalmitoyl-[acyl-carrier protein]. (3R)-3-Hydroxypalmitoyl-[acyl-carrier protein] + NADP+ <=> 3-Oxohexadecanoyl-[acp] + NADPH + H+ (R04543, EC 1.1.1.100). Catalysed by 3-oxoacyl-[acyl-carrier protein] reductase: RIA_0263, sdr.
(27) (3R)-3-Hydroxypalmitoyl-[acyl-carrier protein] <=> trans-Hexadec-2-enoyl-[acp]. (3R)-3-Hydroxypalmitoyl-[acyl-carrier protein] <=> trans-Hexadec-2-enoyl-[acp] + H2O (R04544, EC 4.2.1.59). Catalysed by UDP-3-O-[3-hydroxymyristoyl] N-acetylglucosamine deacetylase / 3-hydroxyacyl-[acyl-carrier-protein] dehydratase: RIA_1639.
(28) trans-Hexadec-2-enoyl-[acp] <=> Hexadecanoyl-[acp]. Hexadecanoyl-[acp] + NAD+ <=> trans-Hexadec-2-enoyl-[acp] + NADH + H+ (R04969, EC 1.3.1.9). Catalysed by enoyl-[acyl-carrier protein] reductase I: RIA_0084; enoyl-[acyl-carrier protein] reductase II: RIA_1454. Alternatively: Hexadecanoyl-[acp] + NADP+ <=> trans-Hexadec-2-enoyl-[acp] + NADPH + H+ (R04970, EC 1.3.1.10). Catalysed by enoyl-[acyl-carrier protein] reductase I: RIA_0084.

Tetrahydrofolate biosynthesis, GTP => THF (module M00126, complete in this genome):
(1) GTP <=> Formamidopyrimidine nucleoside triphosphate. GTP + H2O <=> Formamidopyrimidine nucleoside triphosphate (R00428, EC 3.5.4.16). Catalysed by GTP cyclohydrolase IA: RIA_0775.
(2) Formamidopyrimidine nucleoside triphosphate <=> 2,5-Diaminopyrimidine nucleoside triphosphate. Formamidopyrimidine nucleoside triphosphate + H2O <=> 2,5-Diaminopyrimidine nucleoside triphosphate + Formate (R05046, EC 3.5.4.16). Catalysed by GTP cyclohydrolase IA: RIA_0775.
(3) 2,5-Diaminopyrimidine nucleoside triphosphate <=> 2,5-Diamino-6-(5'-triphosphoryl-3',4'-trihydroxy-2'-oxopentyl)-amino-4-oxopyrimidine (R05048, EC 3.5.4.16). Catalysed by GTP cyclohydrolase IA: RIA_0775.
(4) 2,5-Diamino-6-(5'-triphosphoryl-3',4'-trihydroxy-2'-oxopentyl)-amino-4-oxopyrimidine <=> 7,8-Dihydroneopterin 3'-triphosphate. 7,8-Dihydroneopterin 3'-triphosphate + H2O <=> 2,5-Diamino-6-(5'-triphosphoryl-3',4'-trihydroxy-2'-oxopentyl)-amino-4-oxopyrimidine (R04639, EC 3.5.4.16). Catalysed by GTP cyclohydrolase IA: RIA_0775.
(5) 7,8-Dihydroneopterin 3'-triphosphate <=> Dihydroneopterin phosphate. Reaction R04638. No gene is listed for this step.
(6) Dihydroneopterin phosphate <=> 7,8-Dihydroneopterin. Reaction R04621. No gene is listed for this step.
Alternative to steps 5-6: 7,8-Dihydroneopterin 3'-triphosphate <=> 7,8-Dihydroneopterin. 7,8-Dihydroneopterin 3'-triphosphate + 3 H2O <=> 7,8-Dihydroneopterin + 3 Orthophosphate (R04620, EC 3.1.3.1). Catalysed by alkaline phosphatase: RIA_0442, RIA_1715; alkaline phosphatase D: RIA_1217.
(7) 7,8-Dihydroneopterin <=> 6-(Hydroxymethyl)-7,8-dihydropterin. 7,8-Dihydroneopterin <=> Glycolaldehyde + 6-(Hydroxymethyl)-7,8-dihydropterin (R03504, EC 4.1.2.25). Catalysed by 7,8-dihydroneopterin aldolase/epimerase/oxygenase: RIA_0670.
(8) 6-(Hydroxymethyl)-7,8-dihydropterin <=> 6-Hydroxymethyl-7,8-dihydropterin diphosphate. ATP + 6-(Hydroxymethyl)-7,8-dihydropterin <=> AMP + 6-Hydroxymethyl-7,8-dihydropterin diphosphate (R03503, EC 2.7.6.3). Catalysed by 2-amino-4-hydroxy-6-hydroxymethyldihydropteridine diphosphokinase: RIA_1679.
(9) From the product of step 7: 6-(Hydroxymethyl)-7,8-dihydropterin <=> Dihydropteroate. 6-(Hydroxymethyl)-7,8-dihydropterin + 4-Aminobenzoate <=> Dihydropteroate + H2O (R03066, EC 2.5.1.15). Catalysed by dihydropteroate synthase: RIA_1738.
(10) From the product of step 8: 6-Hydroxymethyl-7,8-dihydropterin diphosphate <=> Dihydropteroate. 6-Hydroxymethyl-7,8-dihydropterin diphosphate + 4-Aminobenzoate <=> Diphosphate + Dihydropteroate (R03067, EC 2.5.1.15). Catalysed by dihydropteroate synthase: RIA_1738.
(11) Dihydropteroate <=> Dihydrofolate. ATP + Dihydropteroate + L-Glutamate <=> ADP + Orthophosphate + Dihydrofolate (R02237, EC 6.3.2.12, 6.3.2.17). Catalysed by dihydrofolate synthase / folylpolyglutamate synthase: RIA_0917.
(12) Dihydrofolate <=> Tetrahydrofolate. Tetrahydrofolate + NAD+ <=> Dihydrofolate + NADH + H+ (R00936, EC 1.5.1.3). Catalysed by dihydrofolate reductase: RIA_1512. Alternatively: Tetrahydrofolate + NADP+ <=> Dihydrofolate + NADPH + H+ (R00939, EC 1.5.1.3). Catalysed by dihydrofolate reductase: RIA_1512.

De novo purine biosynthesis, PRPP + glutamine => IMP (module M00048, complete in this genome):
(1) 5-Phospho-alpha-D-ribose 1-diphosphate + L-Glutamine <=> 5-Phosphoribosylamine. 5-Phosphoribosylamine + Diphosphate + L-Glutamate <=> L-Glutamine + 5-Phospho-alpha-D-ribose 1-diphosphate + H2O (R01072, EC 2.4.2.14). Catalysed by amidophosphoribosyltransferase: RIA_2037.
(2) 5-Phosphoribosylamine <=> 5'-Phosphoribosylglycinamide. ATP + 5-Phosphoribosylamine + Glycine <=> ADP + Orthophosphate + 5'-Phosphoribosylglycinamide (R04144, EC 6.3.4.13). Catalysed by phosphoribosylamine---glycine ligase: RIA_2150.
(3) 5'-Phosphoribosylglycinamide <=> 5'-Phosphoribosyl-N-formylglycinamide. 10-Formyltetrahydrofolate + 5'-Phosphoribosylglycinamide <=> Tetrahydrofolate + 5'-Phosphoribosyl-N-formylglycinamide (R04325, EC 2.1.2.2). Catalysed by phosphoribosylglycinamide formyltransferase 1: purN (RIA_2100).
(4) 5'-Phosphoribosyl-N-formylglycinamide <=> 2-(Formamido)-N1-(5'-phosphoribosyl)acetamidine. ATP + 5'-Phosphoribosyl-N-formylglycinamide + L-Glutamine + H2O <=> ADP + Orthophosphate + 2-(Formamido)-N1-(5'-phosphoribosyl)acetamidine + L-Glutamate (R04463, EC 6.3.5.3). Catalysed by phosphoribosylformylglycinamidine synthase: RIA_2039.
(5) 2-(Formamido)-N1-(5'-phosphoribosyl)acetamidine <=> Aminoimidazole ribotide. ATP + 2-(Formamido)-N1-(5'-phosphoribosyl)acetamidine <=> ADP + Orthophosphate + Aminoimidazole ribotide (R04208, EC 6.3.3.1). Catalysed by phosphoribosylformylglycinamidine cyclo-ligase: RIA_2101.
(6) Aminoimidazole ribotide <=> 5-Carboxyamino-1-(5-phospho-D-ribosyl)imidazole. ATP + Aminoimidazole ribotide + HCO3- <=> ADP + Orthophosphate + 5-Carboxyamino-1-(5-phospho-D-ribosyl)imidazole (R07404, EC 6.3.4.18). Catalysed by 5-(carboxyamino)imidazole ribonucleotide synthase: RIA_1605.
(7) 5-Carboxyamino-1-(5-phospho-D-ribosyl)imidazole <=> 1-(5-Phospho-D-ribosyl)-5-amino-4-imidazolecarboxylate (R07405, EC 5.4.99.18). Catalysed by 5-(carboxyamino)imidazole ribonucleotide mutase: RIA_1604.
(8) 1-(5-Phospho-D-ribosyl)-5-amino-4-imidazolecarboxylate <=> 1-(5'-Phosphoribosyl)-5-amino-4-(N-succinocarboxamide)-imidazole. ATP + 1-(5-Phospho-D-ribosyl)-5-amino-4-imidazolecarboxylate + L-Aspartate <=> ADP + Orthophosphate + 1-(5'-Phosphoribosyl)-5-amino-4-(N-succinocarboxamide)-imidazole (R04591, EC 6.3.2.6). Catalysed by phosphoribosylaminoimidazole-succinocarboxamide synthase: RIA_2038.
(9) 1-(5'-Phosphoribosyl)-5-amino-4-(N-succinocarboxamide)-imidazole <=> 1-(5'-Phosphoribosyl)-5-amino-4-imidazolecarboxamide. 1-(5'-Phosphoribosyl)-5-amino-4-(N-succinocarboxamide)-imidazole <=> Fumarate + 1-(5'-Phosphoribosyl)-5-amino-4-imidazolecarboxamide (R04559, EC 4.3.2.2). Catalysed by adenylosuccinate lyase: RIA_1885.
(10) 1-(5'-Phosphoribosyl)-5-amino-4-imidazolecarboxamide <=> 1-(5'-Phosphoribosyl)-5-formamido-4-imidazolecarboxamide. 10-Formyltetrahydrofolate + 1-(5'-Phosphoribosyl)-5-amino-4-imidazolecarboxamide <=> Tetrahydrofolate + 1-(5'-Phosphoribosyl)-5-formamido-4-imidazolecarboxamide (R04560, EC 2.1.2.3). Catalysed by phosphoribosylaminoimidazolecarboxamide formyltransferase / IMP cyclohydrolase: RIA_2004.
(11) 1-(5'-Phosphoribosyl)-5-formamido-4-imidazolecarboxamide <=> IMP. IMP + H2O <=> 1-(5'-Phosphoribosyl)-5-formamido-4-imidazolecarboxamide (R01127, EC 3.5.4.10). Catalysed by phosphoribosylaminoimidazolecarboxamide formyltransferase / IMP cyclohydrolase: RIA_2004.

Glycolysis (Embden-Meyerhof pathway), glucose => pyruvate (module M00001, complete in this genome):
(1) alpha-D-Glucose <=> alpha-D-Glucose 6-phosphate. ATP + alpha-D-Glucose <=> ADP + alpha-D-Glucose 6-phosphate (R01786, EC 2.7.1.2). Catalysed by glucokinase: RIA_0638; glucokinase: RIA_0867.
(2) alpha-D-Glucose 6-phosphate <=> D-Fructose 6-phosphate (R13199, EC 5.3.1.9). Catalysed by glucose-6-phosphate isomerase: RIA_1485.
(3) D-Fructose 6-phosphate <=> D-Fructose 1,6-bisphosphate. ATP + D-Fructose 6-phosphate <=> ADP + D-Fructose 1,6-bisphosphate (R00756, EC 2.7.1.11). Catalysed by 6-phosphofructokinase 1: RIA_1658.
(4) D-Fructose 1,6-bisphosphate <=> Glycerone phosphate + D-Glyceraldehyde 3-phosphate (R01068, EC 4.1.2.13). Catalysed by fructose-bisphosphate aldolase, class II: RIA_1311.
(5) Glycerone phosphate <=> D-Glyceraldehyde 3-phosphate. D-Glyceraldehyde 3-phosphate <=> Glycerone phosphate (R01015, EC 5.3.1.1). Catalysed by triosephosphate isomerase (TIM): RIA_2020.
(6) D-Glyceraldehyde 3-phosphate <=> 3-Phospho-D-glyceroyl phosphate. D-Glyceraldehyde 3-phosphate + Orthophosphate + NAD+ <=> 3-Phospho-D-glyceroyl phosphate + NADH + H+ (R01061, EC 1.2.1.12). Catalysed by glyceraldehyde 3-phosphate dehydrogenase (phosphorylating): RIA_1659.
(7) 3-Phospho-D-glyceroyl phosphate <=> 3-Phospho-D-glycerate. ATP + 3-Phospho-D-glycerate <=> ADP + 3-Phospho-D-glyceroyl phosphate (R01512, EC 2.7.2.3). Catalysed by phosphoglycerate kinase: RIA_1132.
(8) 3-Phospho-D-glycerate <=> 2-Phospho-D-glycerate. 2-Phospho-D-glycerate <=> 3-Phospho-D-glycerate (R01518, EC 5.4.2.12). Catalysed by 2,3-bisphosphoglycerate-independent phosphoglycerate mutase: RIA_2131.
(9) 2-Phospho-D-glycerate <=> Phosphoenolpyruvate. 2-Phospho-D-glycerate <=> Phosphoenolpyruvate + H2O (R00658, EC 4.2.1.11). Catalysed by enolase 1/2/3: RIA_1365.
(10) Phosphoenolpyruvate <=> Pyruvate. ATP + Pyruvate <=> ADP + Phosphoenolpyruvate (R00200, EC 2.7.1.40). Catalysed by pyruvate kinase: RIA_1257.

Deoxyribonucleotide biosynthesis, ADP/GDP/CDP/UDP => dATP/dGTP/dCTP/dUTP (module M00053, complete in this genome):
(1) ADP <=> dADP. dADP + Thioredoxin disulfide + H2O <=> Thioredoxin + ADP (R02017, EC 1.17.4.1). Catalysed by ribonucleoside-diphosphate reductase alpha chain: RIA_1422; ribonucleoside-diphosphate reductase beta chain: RIA_1421.
(2) dADP <=> dATP. ATP + dADP <=> ADP + dATP (R01137, EC 2.7.4.6). Catalysed by nucleoside-diphosphate kinase: RIA_0476.
(3) New starting compound: GDP <=> dGDP. dGDP + Thioredoxin disulfide + H2O <=> GDP + Thioredoxin (R02019, EC 1.17.4.1). Catalysed by ribonucleoside-diphosphate reductase alpha chain: RIA_1422; ribonucleoside-diphosphate reductase beta chain: RIA_1421.
(4) dGDP <=> dGTP. ATP + dGDP <=> ADP + dGTP (R01857, EC 2.7.4.6). Catalysed by nucleoside-diphosphate kinase: RIA_0476.
(5) New starting compound: CDP <=> dCDP. dCDP + Thioredoxin disulfide + H2O <=> Thioredoxin + CDP (R02024, EC 1.17.4.1). Catalysed by ribonucleoside-diphosphate reductase alpha chain: RIA_1422; ribonucleoside-diphosphate reductase beta chain: RIA_1421.
(6) dCDP <=> dCTP. ATP + dCDP <=> ADP + dCTP (R02326, EC 2.7.4.6). Catalysed by nucleoside-diphosphate kinase: RIA_0476.
(7) New starting compound: UDP <=> dUDP. dUDP + Thioredoxin disulfide + H2O <=> Thioredoxin + UDP (R02018, EC 1.17.4.1). Catalysed by ribonucleoside-diphosphate reductase alpha chain: RIA_1422; ribonucleoside-diphosphate reductase beta chain: RIA_1421.
(8) dUDP <=> dUTP. ATP + dUDP <=> ADP + dUTP (R02331, EC 2.7.4.6). Catalysed by nucleoside-diphosphate kinase: RIA_0476.

Gluconeogenesis, oxaloacetate => fructose-6P (module M00003, complete in this genome):
(1) Oxaloacetate <=> Phosphoenolpyruvate. ATP + Oxaloacetate <=> ADP + Phosphoenolpyruvate + CO2 (R00341, EC 4.1.1.49). Catalysed by phosphoenolpyruvate carboxykinase (ATP): RIA_1121.
(2) Phosphoenolpyruvate <=> 2-Phospho-D-glycerate. Reaction R00658 (RIA_1365), as in step 9 of module M00001.
(3) 2-Phospho-D-glycerate <=> 3-Phospho-D-glycerate. Reaction R01518 (RIA_2131), as in step 8 of module M00001.
(4) 3-Phospho-D-glycerate <=> 3-Phospho-D-glyceroyl phosphate. Reaction R01512 (RIA_1132), as in step 7 of module M00001.
(5) 3-Phospho-D-glyceroyl phosphate <=> D-Glyceraldehyde 3-phosphate. Reaction R01061 (RIA_1659), as in step 6 of module M00001.
(6) D-Glyceraldehyde 3-phosphate <=> Glycerone phosphate. Reaction R01015 (RIA_2020), as in step 5 of module M00001.
(7) Glycerone phosphate + D-Glyceraldehyde 3-phosphate <=> D-Fructose 1,6-bisphosphate. Reaction R01068 (RIA_1311), as in step 4 of module M00001.
(8) D-Fructose 1,6-bisphosphate <=> D-Fructose 6-phosphate. D-Fructose 1,6-bisphosphate + H2O <=> D-Fructose 6-phosphate + Orthophosphate (R00762, EC 3.1.3.11). Catalysed by fructose-1,6-bisphosphatase I: RIA_1635.

Citrate cycle, first carbon oxidation, oxaloacetate => 2-oxoglutarate (module M00010, complete in this genome):
(1) Oxaloacetate + Acetyl-CoA <=> Citrate. Citrate + CoA <=> Acetyl-CoA + H2O + Oxaloacetate (R00351, EC 2.3.3.1). Catalysed by citrate synthase: RIA_1364.
(2) Citrate <=> Isocitrate. Citrate <=> cis-Aconitate + H2O (R01325, EC 4.2.1.3). Catalysed by aconitate hydratase: RIA_0372. Then: Isocitrate <=> cis-Aconitate + H2O (R01900, EC 4.2.1.3). Catalysed by aconitate hydratase: RIA_0372. Alternatively: Citrate <=> Isocitrate (R01324, EC 4.2.1.3). Catalysed by aconitate hydratase: RIA_0372.
(3) Isocitrate <=> 2-Oxoglutarate. Isocitrate + NADP+ <=> Oxalosuccinate + NADPH + H+ (R01899, EC 1.1.1.42). Catalysed by isocitrate dehydrogenase: RIA_2091. Then: Oxalosuccinate <=> 2-Oxoglutarate + CO2 (R00268, EC 1.1.1.42). Catalysed by isocitrate dehydrogenase: RIA_2091. Alternatively: Isocitrate + NADP+ <=> 2-Oxoglutarate + CO2 + NADPH + H+ (R00267, EC 1.1.1.42). Catalysed by isocitrate dehydrogenase: RIA_2091.

Tryptophan biosynthesis, chorismate => tryptophan (module M00023, complete in this genome):
(1) Chorismate <=> Anthranilate. Chorismate + Ammonia <=> Anthranilate + Pyruvate + H2O (R00985, EC 4.1.3.27). Catalysed by anthranilate synthase component I: RIA_2049; anthranilate synthase component II: RIA_2050. Alternatively: Chorismate + L-Glutamine <=> Anthranilate + Pyruvate + L-Glutamate (R00986, EC 4.1.3.27). Catalysed by anthranilate synthase component I: RIA_2049; anthranilate synthase component II: RIA_2050.
(2) Anthranilate <=> N-(5-Phospho-D-ribosyl)anthranilate. N-(5-Phospho-D-ribosyl)anthranilate + Diphosphate <=> Anthranilate + 5-Phospho-alpha-D-ribose 1-diphosphate (R01073, EC 2.4.2.18). Catalysed by anthranilate phosphoribosyltransferase: RIA_2051.
(3) N-(5-Phospho-D-ribosyl)anthranilate <=> 1-(2-Carboxyphenylamino)-1-deoxy-D-ribulose 5-phosphate (R03509, EC 5.3.1.24). Catalysed by phosphoribosylanthranilate isomerase: RIA_2054.
(4) 1-(2-Carboxyphenylamino)-1-deoxy-D-ribulose 5-phosphate <=> Indoleglycerol phosphate. 1-(2-Carboxyphenylamino)-1-deoxy-D-ribulose 5-phosphate <=> Indoleglycerol phosphate + CO2 + H2O (R03508, EC 4.1.1.48). Catalysed by indole-3-glycerol phosphate synthase: RIA_2053.
(5) Indoleglycerol phosphate <=> L-Tryptophan. L-Serine + Indoleglycerol phosphate <=> L-Tryptophan + D-Glyceraldehyde 3-phosphate + H2O (R02722, EC 4.2.1.20). Catalysed by tryptophan synthase alpha chain: RIA_2057; tryptophan synthase beta chain: RIA_2055.

Guanine ribonucleotide biosynthesis, IMP => GDP,GTP (module M00050, complete in this genome):
(1) IMP <=> Xanthosine 5'-phosphate. IMP + NAD+ + H2O <=> Xanthosine 5'-phosphate + NADH + H+ (R01130, EC 1.1.1.205). Catalysed by IMP dehydrogenase: RIA_0734.
(2) Xanthosine 5'-phosphate <=> GMP. ATP + Xanthosine 5'-phosphate + Ammonia <=> AMP + Diphosphate + GMP (R01230, EC 6.3.5.2). Catalysed by GMP synthase (glutamine-hydrolysing): RIA_2149. Alternatively: ATP + Xanthosine 5'-phosphate + L-Glutamine + H2O <=> AMP + Diphosphate + GMP + L-Glutamate (R01231, EC 6.3.5.2). Catalysed by GMP synthase (glutamine-hydrolysing): RIA_2149.
(3) GMP <=> GDP. ATP + GMP <=> ADP + GDP (R00332, EC 2.7.4.8). Catalysed by guanylate kinase: RIA_0672.
(4) GDP <=> GTP. ATP + GDP <=> ADP + GTP (R00330, EC 2.7.4.6). Catalysed by nucleoside-diphosphate kinase: RIA_0476.

Pyrimidine ribonucleotide biosynthesis, UMP => UDP/UTP,CDP/CTP (module M00052, complete in this genome):
(1) UMP <=> UDP. ATP + UMP <=> ADP + UDP (R00158, EC 2.7.4.22). Catalysed by uridylate kinase: RIA_0153.
(2) UDP <=> UTP. ATP + UDP <=> ADP + UTP (R00156, EC 2.7.4.6). Catalysed by nucleoside-diphosphate kinase: RIA_0476.
(3) UTP <=> CTP. ATP + UTP + Ammonia <=> ADP + Orthophosphate + CTP (R00571, EC 6.3.4.2). Catalysed by CTP synthase: RIA_1470. Alternatively: ATP + UTP + L-Glutamine + H2O <=> ADP + Orthophosphate + CTP + L-Glutamate (R00573, EC 6.3.4.2). Catalysed by CTP synthase: RIA_1470.
(4) CTP <=> CDP. ATP + CDP <=> ADP + CTP (R00570, EC 2.7.4.6). Catalysed by nucleoside-diphosphate kinase: RIA_0476.

Pentose phosphate pathway, non-oxidative phase, fructose-6P => ribose-5P (module M00007, complete in this genome):
(1) D-Fructose 6-phosphate + D-Glyceraldehyde 3-phosphate <=> D-Erythrose 4-phosphate + D-Xylulose 5-phosphate (R01067, EC 2.2.1.1). Catalysed by transketolase: RIA_1909, RIA_1919.
(2) D-Erythrose 4-phosphate + D-Fructose 6-phosphate <=> Sedoheptulose 7-phosphate + D-Glyceraldehyde 3-phosphate. Sedoheptulose 7-phosphate + D-Glyceraldehyde 3-phosphate <=> D-Erythrose 4-phosphate + D-Fructose 6-phosphate (R08575, EC 2.2.1.2). Catalysed by transaldolase: RIA_0085.
(3) Sedoheptulose 7-phosphate + D-Glyceraldehyde 3-phosphate <=> D-Ribose 5-phosphate + D-Xylulose 5-phosphate (R01641, EC 2.2.1.1). Catalysed by transketolase: RIA_1909, RIA_1919.
(4) D-Xylulose 5-phosphate <=> D-Ribulose 5-phosphate. D-Ribulose 5-phosphate <=> D-Xylulose 5-phosphate (R01529, EC 5.1.3.1). Catalysed by ribulose-phosphate 3-epimerase: RIA_1573.
(5) D-Ribulose 5-phosphate <=> D-Ribose 5-phosphate. D-Ribose 5-phosphate <=> D-Ribulose 5-phosphate (R01056, EC 5.3.1.6). Catalysed by ribose 5-phosphate isomerase B: rpiB (RIA_1056).

Adenine ribonucleotide biosynthesis, IMP => ADP,ATP (module M00049, complete in this genome):
(1) IMP <=> N6-(1,2-Dicarboxyethyl)-AMP. GTP + IMP + L-Aspartate <=> GDP + Orthophosphate + N6-(1,2-Dicarboxyethyl)-AMP (R01135, EC 6.3.4.4). Catalysed by adenylosuccinate synthase: RIA_2032.
(2) N6-(1,2-Dicarboxyethyl)-AMP <=> AMP. N6-(1,2-Dicarboxyethyl)-AMP <=> Fumarate + AMP (R01083, EC 4.3.2.2). Catalysed by adenylosuccinate lyase: RIA_1885.
(3) AMP <=> ADP. ATP + AMP <=> 2 ADP (R00127, EC 2.7.4.3). Catalysed by adenylate kinase: RIA_0066.
(4) ADP <=> ATP. ATP + NDP <=> ADP + Nucleoside triphosphate (R00331, EC 2.7.4.6). Catalysed by nucleoside-diphosphate kinase: RIA_0476.

CMP-KDO biosynthesis, ribulose-5P => CMP-KDO (module M00063, complete in this genome):
(1) D-Ribulose 5-phosphate <=> D-Arabinose 5-phosphate. D-Arabinose 5-phosphate <=> D-Ribulose 5-phosphate (R01530, EC 5.3.1.13). Catalysed by arabinose-5-phosphate isomerase: RIA_0039.
(2) D-Arabinose 5-phosphate <=> 3-Deoxy-D-manno-octulosonate 8-phosphate. 3-Deoxy-D-manno-octulosonate 8-phosphate + Orthophosphate <=> Phosphoenolpyruvate + D-Arabinose 5-phosphate + H2O (R03254, EC 2.5.1.55). Catalysed by 2-dehydro-3-deoxyphosphooctonate aldolase (KDO 8-P synthase): RIA_0266.
(3) 3-Deoxy-D-manno-octulosonate 8-phosphate <=> 3-Deoxy-D-manno-octulosonate. 3-Deoxy-D-manno-octulosonate 8-phosphate + H2O <=> 3-Deoxy-D-manno-octulosonate + Orthophosphate (R03350, EC 3.1.3.45). Catalysed by 3-deoxy-D-manno-octulosonate 8-phosphate phosphatase (KDO 8-P phosphatase): RIA_1332.
(4) 3-Deoxy-D-manno-octulosonate <=> CMP-3-deoxy-D-manno-octulosonate. CTP + 3-Deoxy-D-manno-octulosonate <=> Diphosphate + CMP-3-deoxy-D-manno-octulosonate (R03351, EC 2.7.7.38). Catalysed by 3-deoxy-manno-octulosonate cytidylyltransferase (CMP-KDO synthetase): RIA_1569.

C1-unit interconversion, prokaryotes (module M00140, complete in this genome):
(1) Tetrahydrofolate <=> 5,10-Methylenetetrahydrofolate. 5,10-Methylenetetrahydrofolate + Glycine + H2O <=> Tetrahydrofolate + L-Serine (R00945, EC 2.1.2.1). Catalysed by glycine hydroxymethyltransferase: RIA_1486.
